One subsystem of R_bromii_L263 (cumbof/muODE), a genome-scale metabolic model of an organism or community that the file does not name: 3 reactions and 1 gene.

- H+ + NADPH + trdox => NADP + trdrd in the cytosol. NADPH:oxidized-thioredoxin oxidoreductase (EC 1.8.1.9), encoded by NZ_DS480312_1_119.
- NADPH + S-Glutathionyl-L-cysteine => NADP + L-Cysteine + GSH in the cytosol. L-cysteine,glutathione:NADP+ oxidoreductase (disulfide-forming) (EC 1.8.1.9), encoded by NZ_DS480312_1_119.
- 2 H+ + 2 NADPH + Methylselenic acid => 2 H2O + 2 NADP + Methaneselenol in the cytosol. methaneselenol:NADP+ oxidoreductase (EC 1.8.1.9), encoded by NZ_DS480312_1_119.

Subsystem: thioredoxin pathway